One subsystem of AGORA2 Escherichia coli 2 4168, a genome-scale metabolic model of Escherichia coli 2 4168, version 2.01: 7 reactions and 6 genes.

1. carbamate hydro-lyase, EC 4.2.1.104
   Cyanate + H2O => Carbamate  (cytosol)
   Genes: WP_000616243.1 or EC24168_RS21140
   MetaNetX MNXR17227

2. carbamate hydro-lyase, EC 4.2.1.104
   Carbamate + 2 H+ <=> CO2 + Ammonium  (cytosol)
   Genes: EC24168_RS21140 or WP_000616243.1
   MetaNetX MNXR81877

3. Cyanate C-N-lyase
   Cyanate + H+ + Bicarbonate <=> Carbamate + CO2  (cytosol)
   Genes: EC24168_RS21140 or WP_000616243.1

4. NADH:hydroxylamine oxidoreductase
   H2O + NAD+ + Ammonium <=> 2 H+ + Hydroxylamine + NADH  (cytosol)
   Genes: EC24168_RS02840 or WP_000458809.1

5. nitric oxide dioxygenase, EC 1.14.12.17
   NADH + 2 Nitric oxide + 2 O2 => H+ + NAD+ + 2 Nitrate  (cytosol)
   Genes: 869690.4.1544_88.peg
   MetaNetX MNXR3849

6. nitric oxide dioxygenase, EC 1.14.12.17
   NADPH + 2 Nitric oxide + 2 O2 => H+ + NADP+ + 2 Nitrate  (cytosol)
   Genes: 869690.4.1544_88.peg
   MetaNetX MNXR3850

7. Ureidoglycolate hydrolase, EC 3.5.3.19
   H2O + 2 H+ + (-)-Ureidoglycolate => CO2 + glyoxylate + 2 Ammonium  (cytosol)
   Genes: EC24168_RS20360
   MetaNetX MNXR84388

Subsystem: Nitrogen metabolism